Glycerophospholipid metabolism in an organism or community that the file does not name
Subsystem of bin14.mdl (vicru93/Community-scale-metabolic-modelling-in-AD), a genome-scale metabolic model of an organism or community that the file does not name. It holds 27 reactions and 21 genes.
The model file names no subsystems; reactions are grouped by the subsystem or pathway that their identifiers have in BiGG, VMH, KEGG or MetaCyc, so a group may be only a fragment of its pathway.

- CTP + 1,2-ditetradec-7-enoyl-sn-glycerol 3-phosphate -> PPi + H+ + CDP-1,2-ditetradec-7-enoylglycerol in the cytosol. CDP-diacylglycerol synthetase (n-C14:1) (EC 2.7.7.41), encoded by bin14.fa_assembly.RAST.CDS.1678_mRNA and bin14.fa_assembly.RAST.CDS.1678.
- H2O + Glycerophosphoglycerol -> H+ + Glycerol-3-phosphate + Glycerol in the cytosol. Glycerophosphodiester phosphodiesterase (Glycerophosphoglycerol) (EC 3.1.4.46), encoded by bin14.fa_assembly.RAST.CDS.2161 and bin14.fa_assembly.RAST.CDS.424_mRNA and bin14.fa_assembly.RAST.CDS.424 and bin14.fa_assembly.RAST.CDS.2087 and bin14.fa_assembly.RAST.CDS.1979_mRNA and bin14.fa_assembly.RAST.CDS.688 and bin14.fa_assembly.RAST.CDS.2161_mRNA and bin14.fa_assembly.RAST.CDS.688_mRNA and bin14.fa_assembly.RAST.CDS.2087_mRNA and bin14.fa_assembly.RAST.CDS.1169_mRNA and bin14.fa_assembly.RAST.CDS.1169 and bin14.fa_assembly.RAST.CDS.1979.
- NADP + Glycerol-3-phosphate <-> NADPH + H+ + Glycerone-phosphate in the cytosol. sn-Glycerol-3-phosphate:NADP+ 2-oxidoreductase (EC 1.1.1.94), encoded by bin14.fa_assembly.RAST.CDS.168_mRNA and bin14.fa_assembly.RAST.CDS.168 and bin14.fa_assembly.RAST.CDS.352_mRNA and bin14.fa_assembly.RAST.CDS.352.
- NAD + Glycerol-3-phosphate <-> NADH + H+ + Glycerone-phosphate in the cytosol. sn-Glycerol-3-phosphate:NAD+ 2-oxidoreductase (EC 1.1.1.8, 1.1.1.94), encoded by bin14.fa_assembly.RAST.CDS.168_mRNA and bin14.fa_assembly.RAST.CDS.168 and bin14.fa_assembly.RAST.CDS.352_mRNA and bin14.fa_assembly.RAST.CDS.352.
- H2O + Glycerophosphoserine <-> L-Serine + H+ + Glycerol-3-phosphate in the cytosol. Glycerophosphodiester phosphodiesterase (Glycerophosphoserine) (EC 3.1.4.46), encoded by bin14.fa_assembly.RAST.CDS.2161 and bin14.fa_assembly.RAST.CDS.424_mRNA and bin14.fa_assembly.RAST.CDS.424 and bin14.fa_assembly.RAST.CDS.2087 and bin14.fa_assembly.RAST.CDS.1979_mRNA and bin14.fa_assembly.RAST.CDS.688 and bin14.fa_assembly.RAST.CDS.2161_mRNA and bin14.fa_assembly.RAST.CDS.688_mRNA and bin14.fa_assembly.RAST.CDS.2087_mRNA and bin14.fa_assembly.RAST.CDS.1169_mRNA and bin14.fa_assembly.RAST.CDS.1169 and bin14.fa_assembly.RAST.CDS.1979.
- L-Serine + CDP-1,2-dioctadecanoylglycerol -> CMP + 2 H+ + phosphatidylserine dioctadecanoyl in the cytosol. Phosphatidylserine syntase (n-C18:0) (EC 2.7.8.8), no gene assigned.
- 2 H+ + phosphatidylserine dioctadecanoyl -> CO2 + phosphatidylethanolamine dioctadecanoyl in the cytosol. Phosphatidylserine decarboxylase (n-C18:0) (EC 4.1.1.65), encoded by bin14.fa_assembly.RAST.CDS.801_mRNA and bin14.fa_assembly.RAST.CDS.801.
- 2 H+ + Glycerol-3-phosphate + ocdca -> 2-octadecanoyl-sn-glycerol 3-phosphate + H2O in the cytosol. Lysophospholipase L2 (2-acylglycerophosphotidate, n-C18:0) (EC 3.1.1.5), no gene assigned.
- H+ + ocdca + 2-octadecanoyl-sn-glycerol 3-phosphate -> H2O + 1,2-dioctadecanoyl-sn-glycerol 3-phosphate in the cytosol. Phospholipase A1 (phosphatidate, n-C18:0) (periplasm) (EC 3.1.1.32), no gene assigned.
- CTP + 1,2-dioctadecanoyl-sn-glycerol 3-phosphate -> PPi + H+ + CDP-1,2-dioctadecanoylglycerol in the cytosol. CDP-diacylglycerol synthetase (n-C18:0) (EC 2.7.7.41), encoded by bin14.fa_assembly.RAST.CDS.1678_mRNA and bin14.fa_assembly.RAST.CDS.1678.
- Glycerol-3-phosphate + CDP-1,2-dioctadecanoylglycerol -> CMP + Phosphatidylglycerophosphate dioctadecanoyl in the cytosol. Phosphatidylglycerol synthase (n-C18:0) (EC 2.7.8.5), no gene assigned.
- Phosphatidylglycerophosphate dioctadecanoyl + H2O -> Phosphate + H+ + Phosphatidylglycerol dioctadecanoyl in the cytosol. phosphatidylglycerol phosphate phosphatase (n-C18:0) (EC 3.1.3.27), no gene assigned.
- 2 H+ + phosphatidylserine ditetradecanoyl -> CO2 + phosphatidylethanolamine ditetradecanoyl in the cytosol. Phosphatidylserine decarboxylase (n-C14:0) (EC 4.1.1.65), encoded by bin14.fa_assembly.RAST.CDS.801_mRNA and bin14.fa_assembly.RAST.CDS.801.
- H2O + Glycerophosphocholine -> H+ + Glycerol-3-phosphate + Choline in the cytosol. sn-Glycero-3-phosphocholine glycerophosphohydrolase (EC 3.1.4.2, 3.1.4.46), encoded by bin14.fa_assembly.RAST.CDS.2161 and bin14.fa_assembly.RAST.CDS.424_mRNA and bin14.fa_assembly.RAST.CDS.424 and bin14.fa_assembly.RAST.CDS.2087 and bin14.fa_assembly.RAST.CDS.1979_mRNA and bin14.fa_assembly.RAST.CDS.688 and bin14.fa_assembly.RAST.CDS.2161_mRNA and bin14.fa_assembly.RAST.CDS.688_mRNA and bin14.fa_assembly.RAST.CDS.2087_mRNA and bin14.fa_assembly.RAST.CDS.1169_mRNA and bin14.fa_assembly.RAST.CDS.1169 and bin14.fa_assembly.RAST.CDS.1979.
- CTP + 1,2-didodecanoyl-sn-glycerol 3-phosphate -> PPi + H+ + CDP-1,2-didodecanoylglycerol in the cytosol. CDP-diacylglycerol synthetase (n-C12:0) (EC 2.7.7.41), encoded by bin14.fa_assembly.RAST.CDS.1678_mRNA and bin14.fa_assembly.RAST.CDS.1678.
- applipoprotein + Phosphatidylglycerol dihexadecanoyl <-> H+ + Lipoprotein + 2-Acyl-sn-glycero-3-phosphoglycerol hexadecanoyl in the cytosol. apolipoprotein N-acyltransferase (phosphatidylglycerol, periplasm), encoded by bin14.fa_assembly.RAST.CDS.1631.
- applipoprotein + phosphatidylethanolamine dihexadecanoyl <-> H+ + Lipoprotein + 2-Acyl-sn-glycero-3-phosphoethanolamine (n-C16:0) in the cytosol. apolipoprotein N-acyltransferase (phosphatidylethanolamine, periplasm), encoded by bin14.fa_assembly.RAST.CDS.1631.
- 2 H+ + phosphatidylserine didodecanoyl -> CO2 + phosphatidylethanolamine didodecanoyl in the cytosol. Phosphatidylserine decarboxylase (n-C12:0) (EC 4.1.1.65), encoded by bin14.fa_assembly.RAST.CDS.801_mRNA and bin14.fa_assembly.RAST.CDS.801.
- 2 H+ + phosphatidylserine dihexadec-9-enoyl -> CO2 + phosphatidylethanolamine dihexadec-9enoyl in the cytosol. Phosphatidylserine decarboxylase (n-C16:1) (EC 4.1.1.65), encoded by bin14.fa_assembly.RAST.CDS.801_mRNA and bin14.fa_assembly.RAST.CDS.801.
- CTP + 1,2-dihexadec-9-enoyl-sn-glycerol 3-phosphate -> PPi + H+ + CDP-1,2-dihexadec-9-enoylglycerol in the cytosol. CDP-diacylglycerol synthetase (n-C16:1) (EC 2.7.7.41), encoded by bin14.fa_assembly.RAST.CDS.1678_mRNA and bin14.fa_assembly.RAST.CDS.1678.
- 2 H+ + phosphatidylserine dihexadecanoyl -> CO2 + phosphatidylethanolamine dihexadecanoyl in the cytosol. Phosphatidylserine decarboxylase (n-C16:0) (EC 4.1.1.65), encoded by bin14.fa_assembly.RAST.CDS.801_mRNA and bin14.fa_assembly.RAST.CDS.801.
- H2O + Glycerophosphoethanolamine -> H+ + Glycerol-3-phosphate + Aminoethanol in the cytosol. sn-Glycero-3-phosphoethanolamine glycerophosphohydrolase (EC 3.1.4.2, 3.1.4.46), encoded by bin14.fa_assembly.RAST.CDS.2161 and bin14.fa_assembly.RAST.CDS.424_mRNA and bin14.fa_assembly.RAST.CDS.424 and bin14.fa_assembly.RAST.CDS.2087 and bin14.fa_assembly.RAST.CDS.1979_mRNA and bin14.fa_assembly.RAST.CDS.688 and bin14.fa_assembly.RAST.CDS.2161_mRNA and bin14.fa_assembly.RAST.CDS.688_mRNA and bin14.fa_assembly.RAST.CDS.2087_mRNA and bin14.fa_assembly.RAST.CDS.1169_mRNA and bin14.fa_assembly.RAST.CDS.1169 and bin14.fa_assembly.RAST.CDS.1979.
- CTP + 1,2-dioctadec-11-enoyl-sn-glycerol 3-phosphate -> PPi + H+ + CDP-1,2-dioctadec-11-enoylglycerol in the cytosol. CDP-diacylglycerol synthetase (n-C18:1) (EC 2.7.7.41), encoded by bin14.fa_assembly.RAST.CDS.1678_mRNA and bin14.fa_assembly.RAST.CDS.1678.
- CTP + 1,2-dihexadecanoyl-sn-glycerol 3-phosphate -> PPi + H+ + CDP-1,2-dihexadecanoylglycerol in the cytosol. CDP-diacylglycerol synthetase (n-C16:0) (EC 2.7.7.41), encoded by bin14.fa_assembly.RAST.CDS.1678_mRNA and bin14.fa_assembly.RAST.CDS.1678.
- 2 H+ + phosphatidylserine ditetradec-7-enoyl -> CO2 + phosphatidylethanolamine ditetradec-7-enoyl in the cytosol. Phosphatidylserine decarboxylase (n-C14:1) (EC 4.1.1.65), encoded by bin14.fa_assembly.RAST.CDS.801_mRNA and bin14.fa_assembly.RAST.CDS.801.
- 2 H+ + phosphatidylserine dioctadec-11-enoyl -> CO2 + phosphatidylethanolamine dioctadec-11-enoyl in the cytosol. Phosphatidylserine decarboxylase (n-C18:1) (EC 4.1.1.65), encoded by bin14.fa_assembly.RAST.CDS.801_mRNA and bin14.fa_assembly.RAST.CDS.801.
- CTP + 1,2-ditetradecanoyl-sn-glycerol 3-phosphate -> PPi + H+ + CDP-1,2-ditetradecanoylglycerol in the cytosol. CDP-diacylglycerol synthetase (n-C14:0) (EC 2.7.7.41), encoded by bin14.fa_assembly.RAST.CDS.1678_mRNA and bin14.fa_assembly.RAST.CDS.1678.

Genes: bin14.fa_assembly.RAST.CDS.1678_mRNA, bin14.fa_assembly.RAST.CDS.1678, bin14.fa_assembly.RAST.CDS.2161, bin14.fa_assembly.RAST.CDS.424_mRNA, bin14.fa_assembly.RAST.CDS.424, bin14.fa_assembly.RAST.CDS.2087, bin14.fa_assembly.RAST.CDS.1979_mRNA, bin14.fa_assembly.RAST.CDS.688, bin14.fa_assembly.RAST.CDS.2161_mRNA, bin14.fa_assembly.RAST.CDS.688_mRNA, bin14.fa_assembly.RAST.CDS.2087_mRNA, bin14.fa_assembly.RAST.CDS.1169_mRNA, bin14.fa_assembly.RAST.CDS.1169, bin14.fa_assembly.RAST.CDS.1979, bin14.fa_assembly.RAST.CDS.801_mRNA, bin14.fa_assembly.RAST.CDS.801, bin14.fa_assembly.RAST.CDS.168_mRNA, bin14.fa_assembly.RAST.CDS.168, bin14.fa_assembly.RAST.CDS.352_mRNA, bin14.fa_assembly.RAST.CDS.352, bin14.fa_assembly.RAST.CDS.1631